Path2Models BMID000000140451: Butirosin and neomycin biosynthesis
Organism: Micrococcus luteus (strain ATCC 4698 / DSM 20030 / JCM 1464 / NBRC 3333 / NCIMB 9278 / NCTC 2665 / VKM Ac-2230)
2 reactions and 2 genes.
The model assigns no subsystems; reactions are grouped by the KEGG pathway of their KEGG reaction, so a group may be only a fragment of its pathway. Arrows are two-way because the pipeline did not curate directions.

1. FMNH2:NADP+ oxidoreductase (MNXR55424_i), EC 1.5.1.-, 1.5.1.29, 1.5.1.38, 1.5.1.39
   2 H(+) + flavin mononucleotide + NADPH <=> FMNH2 + NADP(+)  (intracellular)
   Genes: Mlut_07440
   KEGG R05706

2. FMNH2:NAD+ oxidoreductase (MNXR55427_i), EC 1.5.1.-, 1.5.1.29, 1.5.1.39, 1.5.1.41, 1.5.1.42
   2 H(+) + NADH(2-) + flavin mononucleotide <=> FMNH2 + NAD(+)  (intracellular)
   Genes: Mlut_07440 or MetaCyc_GHH6_320_MONOMER
   KEGG R05705

Genes: Mlut_07440, MetaCyc_GHH6_320_MONOMER